Retinol metabolism in Bacillus cereus F837/76
Subsystem of Path2Models BMID000000140619, a genome-scale metabolic model of Bacillus cereus F837/76. It holds 3 reactions and 4 genes.
The model assigns no subsystems; reactions are grouped by the KEGG pathway of their KEGG reaction, so a group may be only a fragment of its pathway. Arrows are two-way because the pipeline did not curate directions.

reaction | equation | compartment | EC | gene rule | PMID
MNXR4592_i: retinol:NAD+ oxidoreductase | H(+) + NADH(2-) + retinal <-> all-trans-retinol + NAD(+) | intracellular | 1.1.1.1, 1.1.1.105 | bcf_11365 or bcf_15220 | -
MNXR4593_i: retinol: NADP+ oxidoreductase | H(+) + retinal + NADPH <-> all-trans-retinol + NADP(+) | intracellular | 1.1.1.-, 1.1.1.105, 1.1.1.300 | bcf_11365 or bcf_15220 | -
MNXR6164_i: retinyl-palmitate palmitohydrolase | H2O + all-trans-retinyl palmitate <-> H(+) + palmitate + all-trans-retinol | intracellular | 3.1.1.-, 3.1.1.1, 3.1.1.13, 3.1.1.21, 3.1.1.3, 3.1.1.64 | MetaCyc_GHGC_3615_MONOMER or MetaCyc_GHGC_5116_MONOMER | -

Genes: bcf_11365, bcf_15220, MetaCyc_GHGC_3615_MONOMER, MetaCyc_GHGC_5116_MONOMER